Rhodosporidium toruloides-GEM_v1.3.0 (SysBioChalmers/MESBcourse): Phosphatidylinositol signaling system
Organism: Rhodotorula toruloides NP11
5 reactions and 2 genes.
The model file names no subsystems; reactions are grouped by the subsystem or pathway that their identifiers have in BiGG, VMH, KEGG or MetaCyc, so a group may be only a fragment of its pathway.

- 1D-myo-inositol 1,4,5-trisphosphate + ATP + H+ → 1D-myo-inositol 1,4,5,6-tetrakisphosphate + ADP in the nucleus. inositol-1,4,5-triphosphate 6-kinase, nucleus (EC 2.7.1.151), encoded by RHTO_06284. Rhea 17717; KEGG R05800; MetaNetX MNXR109847. Included by getModelFromHomology
- 1D-myo-inositol 1,4,5,6-tetrakisphosphate + ATP + H+ → ADP + myo-inositol 1,3,4,5,6-pentakisphosphate in the nucleus. inositol-1,4,5,6- tetrakisphosphate 3-kinase, nucleus (EC 2.7.1.151), encoded by RHTO_06284. Rhea 11856; KEGG R05801; MetaNetX MNXR109848. Included by getModelFromHomology
- 1D-myo-inositol 1,4,5-trisphosphate + ATP + H+ → 1D-myo-inositol 1,3,4,5-tetrakisphosphate + ADP in the nucleus. inositol-1,4,5-trisphosphate 3-kinase, nucleus (EC 2.7.1.151), encoded by RHTO_06284. Rhea 11020; KEGG R03433; MetaNetX MNXR108166. Included by getModelFromHomology
- 1D-myo-inositol 1,3,4,5-tetrakisphosphate + ATP + H+ → ADP + myo-inositol 1,3,4,5,6-pentakisphosphate in the nucleus. inositol-1,3,4,5-triphosphate 6-kinase, nucleus (EC 2.7.1.151), encoded by RHTO_06284. KEGG R10953; MetaNetX MNXR114260. Included by getModelFromHomology
- 1D-myo-inositol 1-phosphate + H2O → myo-inositol + phosphate in the cytoplasm. myo-inositol 1-phosphatase (EC 3.1.3.25), encoded by RHTO_05640. Rhea 27670; KEGG R01185; MetaNetX MNXR101570. Included by getModelFromHomology

Genes: RHTO_06284, RHTO_05640